Methane metabolism in Prevotella melaninogenica ATCC 25845
Subsystem of Prevotella_melaninogenica_ATCC_25845_SEED_model (Waschina/gapseqEval), a genome-scale metabolic model of Prevotella melaninogenica ATCC 25845. It holds 3 reactions and 5 genes.
The model file names no subsystems; reactions are grouped by the subsystem or pathway that their identifiers have in BiGG, VMH, KEGG or MetaCyc, so a group may be only a fragment of its pathway.

1. ATP:D-fructose-6-phosphate 1-phosphotransferase (rxn00545_c0), EC 2.7.1.11
   ATP + D-fructose-6-phosphate <=> ADP + H+ + D-fructose-1,6-bisphosphate  (cytosol_0)
   Genes: fig|553174.6.peg.1462 or (fig|553174.6.peg.1612 or fig|553174.6.peg.1613)

2. D-Fructose-1,6-bisphosphate 1-phosphohydrolase (rxn00549_c0), EC 3.1.3.11
   H2O + D-fructose-1,6-bisphosphate => Phosphate + D-fructose-6-phosphate  (cytosol_0)
   Genes: fig|553174.6.peg.1489

3. D fructose 1 6 bisphosphate D glyceraldehyde 3 phosphate lyase glycerone phosphate forming (rxn00786_c0), EC 4.1.2.13
   D-fructose-1,6-bisphosphate <=> Glycerone-phosphate + Glyceraldehyde3-phosphate  (cytosol_0)
   Genes: fig|553174.6.peg.379

Genes: fig|553174.6.peg.1462, fig|553174.6.peg.1612, fig|553174.6.peg.1613, fig|553174.6.peg.1489, fig|553174.6.peg.379